A KEGG organism pathway
Organism: Curtobacterium sp. MR_MD2014 (Prokaryotes > Bacteria > Actinomycetota > Curtobacterium)
Genes are placed on KEGG's reference pathway by orthology. The organism may not use every step.

[Reaction sequence 1 (genes listed for only part of it)]
1. L-Aspartate => Iminoaspartate. Reaction R00481 or R07410 or R07407. No gene is listed for this step.
2. Iminoaspartate => Quinolinate. Quinolinate + 2 H2O + Orthophosphate <=> Iminoaspartate + Glycerone phosphate (R04292, EC 2.5.1.72). Catalysed by quinolinate synthase: NI26_11415.
3. Quinolinate => Nicotinate D-ribonucleotide. Nicotinate D-ribonucleotide + Diphosphate + CO2 <=> Quinolinate + 5-Phospho-alpha-D-ribose 1-diphosphate (R03348, EC 2.4.2.19). Catalysed by nicotinate-nucleotide pyrophosphorylase (carboxylating): NI26_11405.
4. Nicotinate D-ribonucleotide <=> Deamino-NAD+. ATP + Nicotinate D-ribonucleotide <=> Diphosphate + Deamino-NAD+ (R03005, EC 2.7.7.18). Catalysed by nicotinate-nucleotide adenylyltransferase: NI26_05070.
5. Deamino-NAD+ => NAD+. ATP + Deamino-NAD+ + Ammonia <=> AMP + Diphosphate + NAD+ (R00189, EC 6.3.1.5). Catalysed by NAD+ synthase: NI26_13965.

[Further reactions]
- Nicotinate D-ribonucleotide <=> Nicotinate. Nicotinate D-ribonucleotide + Diphosphate + ADP + Orthophosphate <=> Nicotinate + 5-Phospho-alpha-D-ribose 1-diphosphate + ATP + H2O + H+ (R01724, EC 6.3.4.21). Catalysed by nicotinate phosphoribosyltransferase: NI26_04415.
- Nicotinate D-ribonucleotide => Nicotinate D-ribonucleoside. Nicotinate D-ribonucleotide + H2O <=> Nicotinate D-ribonucleoside + Orthophosphate (R03346, EC 3.1.3.5). Catalysed by 5'-nucleotidase: NI26_02490.
- Nicotinate D-ribonucleoside <=> Nicotinate. Nicotinate D-ribonucleoside + Orthophosphate <=> Nicotinate + alpha-D-Ribose 1-phosphate + H+ (R02295, EC 2.4.2.1). Catalysed by purine-nucleoside phosphorylase: NI26_10475.
- Deamino-NAD+ => Nicotinate D-ribonucleotide. Deamino-NAD+ + H2O <=> AMP + Nicotinate D-ribonucleotide (R03004, EC 3.6.1.22). Catalysed by NAD+ diphosphatase: NI26_04305.
- Nicotinamide => Nicotinate. Nicotinamide + H2O <=> Nicotinate + Ammonia (R01268, EC 3.5.1.19). Catalysed by nicotinamidase/pyrazinamidase: NI26_10670.
- NAD+ => Nicotinamide D-ribonucleotide. NAD+ + H2O <=> AMP + Nicotinamide D-ribonucleotide (R00103, EC 3.6.1.22). Catalysed by NAD+ diphosphatase: NI26_04305.
- Nicotinamide D-ribonucleotide <=> NAD+. ATP + Nicotinamide D-ribonucleotide <=> Diphosphate + NAD+ (R00137, EC 2.7.7.18). Catalysed by nicotinate-nucleotide adenylyltransferase: NI26_05070.
- NAD+ => NADP+. ATP + NAD+ <=> ADP + NADP+ (R00104, EC 2.7.1.23). Catalysed by NAD+ kinase: NI26_00770, NI26_13660.
- Nicotinamide D-ribonucleotide <=> Nicotinamide. Nicotinamide D-ribonucleotide + Diphosphate <=> Nicotinamide + 5-Phospho-alpha-D-ribose 1-diphosphate (R01271, EC 2.4.2.12). Catalysed by nicotinamide phosphoribosyltransferase: NI26_14635.
- Nicotinamide D-ribonucleotide => Nicotinate D-ribonucleotide. Nicotinamide D-ribonucleotide + H2O <=> Nicotinate D-ribonucleotide + Ammonia (R02322, EC 3.5.1.42). Catalysed by nicotinamide-nucleotide amidase: NI26_05365.
- Nicotinamide D-ribonucleotide => Nicotinamide-beta-riboside. Nicotinamide D-ribonucleotide + H2O <=> Nicotinamide-beta-riboside + Orthophosphate (R02323, EC 3.1.3.5). Catalysed by 5'-nucleotidase: NI26_02490.
- Nicotinamide-beta-riboside <=> Nicotinamide. Nicotinamide-beta-riboside + Orthophosphate <=> Nicotinamide + alpha-D-Ribose 1-phosphate (R02294, EC 2.4.2.1). Catalysed by purine-nucleoside phosphorylase: NI26_10475.

Name of this pathway: Nicotinate and nicotinamide metabolism - Curtobacterium sp. MR_MD2014
KEGG pathway cum00760
Class: Metabolism > Metabolism of cofactors and vitamins
